A KEGG organism pathway
Organism: Pseudomonas putida F1 (Prokaryotes > Bacteria > other Gammaproteobacteria > Pseudomonas) (part 1 of 3)
Derived from the reference map by orthology, which does not show that the pathway is active here.

## Reaction sequence 1
1) Pyruvate <=> (S)-2-Acetolactate. (S)-2-Acetolactate + CO2 <=> 2 Pyruvate (R00226, EC 2.2.1.6). Catalysed by acetolactate synthase I/II/III large subunit: Pput_1191, Pput_1484, Pput_2393, Pput_4329, Pput_4544; acetolactate synthase I/III small subunit: Pput_4543.
2) (S)-2-Acetolactate <=> 3-Hydroxy-3-methyl-2-oxobutanoic acid (R05071, EC 1.1.1.86). Catalysed by ketol-acid reductoisomerase: Pput_4542.
3) 3-Hydroxy-3-methyl-2-oxobutanoic acid <=> (R)-2,3-Dihydroxy-3-methylbutanoate. (R)-2,3-Dihydroxy-3-methylbutanoate + NADP+ <=> 3-Hydroxy-3-methyl-2-oxobutanoic acid + NADPH + H+ (R04440, EC 1.1.1.86). Catalysed by ketol-acid reductoisomerase: Pput_4542.
  Alternative to steps 2-3: (S)-2-Acetolactate => (R)-2,3-Dihydroxy-3-methylbutanoate. (R)-2,3-Dihydroxy-3-methylbutanoate + NADP+ <=> (S)-2-Acetolactate + NADPH + H+ (R04439, EC 1.1.1.86). Catalysed by ketol-acid reductoisomerase: Pput_4542.
4) (R)-2,3-Dihydroxy-3-methylbutanoate <=> 3-Methyl-2-oxobutanoic acid. (R)-2,3-Dihydroxy-3-methylbutanoate <=> 3-Methyl-2-oxobutanoic acid + H2O (R04441, EC 4.2.1.9). Catalysed by dihydroxy-acid dehydratase: Pput_5002.
5) 3-Methyl-2-oxobutanoic acid <=> L-Valine. L-Valine + 2-Oxoglutarate <=> 3-Methyl-2-oxobutanoic acid + L-Glutamate (R01214, EC 2.6.1.42). Catalysed by branched-chain amino acid aminotransferase: Pput_2264.
6) New starting compound: 2-Oxobutanoate <=> (S)-2-Aceto-2-hydroxybutanoate. Pyruvate + 2-Oxobutanoate <=> (S)-2-Aceto-2-hydroxybutanoate + CO2 (R08648, EC 2.2.1.6). Catalysed by acetolactate synthase I/II/III large subunit: Pput_1191, Pput_1484, Pput_2393, Pput_4329, Pput_4544; acetolactate synthase I/III small subunit: Pput_4543.
7) (S)-2-Aceto-2-hydroxybutanoate <=> (R)-3-Hydroxy-3-methyl-2-oxopentanoate (R05069, EC 1.1.1.86). Catalysed by ketol-acid reductoisomerase: Pput_4542.
8) (R)-3-Hydroxy-3-methyl-2-oxopentanoate <=> (R)-2,3-Dihydroxy-3-methylpentanoate. (R)-2,3-Dihydroxy-3-methylpentanoate + NADP+ <=> (R)-3-Hydroxy-3-methyl-2-oxopentanoate + NADPH + H+ (R05068, EC 1.1.1.86). Catalysed by ketol-acid reductoisomerase: Pput_4542.
9) (R)-2,3-Dihydroxy-3-methylpentanoate <=> (S)-3-Methyl-2-oxopentanoic acid. (R)-2,3-Dihydroxy-3-methylpentanoate <=> (S)-3-Methyl-2-oxopentanoic acid + H2O (R05070, EC 4.2.1.9). Catalysed by dihydroxy-acid dehydratase: Pput_5002.
10) (S)-3-Methyl-2-oxopentanoic acid <=> L-Isoleucine. L-Isoleucine + 2-Oxoglutarate <=> (S)-3-Methyl-2-oxopentanoic acid + L-Glutamate (R02199, EC 2.6.1.42). Catalysed by branched-chain amino acid aminotransferase: Pput_2264.

## Reaction sequence 2
1) 5-Phospho-alpha-D-ribose 1-diphosphate <=> 1-(5-Phospho-D-ribosyl)-ATP. 1-(5-Phospho-D-ribosyl)-ATP + Diphosphate <=> ATP + 5-Phospho-alpha-D-ribose 1-diphosphate (R01071, EC 2.4.2.17). Catalysed by ATP phosphoribosyltransferase: Pput_1004; ATP phosphoribosyltransferase regulatory subunit: Pput_4766.
2) 1-(5-Phospho-D-ribosyl)-ATP <=> Phosphoribosyl-AMP. 1-(5-Phospho-D-ribosyl)-ATP + H2O <=> Phosphoribosyl-AMP + Diphosphate (R04035, EC 3.6.1.31). Catalysed by phosphoribosyl-ATP pyrophosphohydrolase: Pput_4889.
3) Phosphoribosyl-AMP <=> 5-(5-Phospho-D-ribosylaminoformimino)-1-(5-phosphoribosyl)-imidazole-4-carboxamide. Phosphoribosyl-AMP + H2O <=> 5-(5-Phospho-D-ribosylaminoformimino)-1-(5-phosphoribosyl)-imidazole-4-carboxamide (R04037, EC 3.5.4.19). Catalysed by phosphoribosyl-AMP cyclohydrolase: Pput_4888.
4) 5-(5-Phospho-D-ribosylaminoformimino)-1-(5-phosphoribosyl)-imidazole-4-carboxamide <=> N-(5'-Phospho-D-1'-ribulosylformimino)-5-amino-1-(5''-phospho-D-ribosyl)-4-imidazolecarboxamide (R04640, EC 5.3.1.16). Catalysed by phosphoribosylformimino-5-aminoimidazole carboxamide ribotide isomerase: Pput_0312.
5) N-(5'-Phospho-D-1'-ribulosylformimino)-5-amino-1-(5''-phospho-D-ribosyl)-4-imidazolecarboxamide <=> D-erythro-1-(Imidazol-4-yl)glycerol 3-phosphate. N-(5'-Phospho-D-1'-ribulosylformimino)-5-amino-1-(5''-phospho-D-ribosyl)-4-imidazolecarboxamide + L-Glutamine <=> D-erythro-1-(Imidazol-4-yl)glycerol 3-phosphate + 1-(5'-Phosphoribosyl)-5-amino-4-imidazolecarboxamide + L-Glutamate (R04558, EC 4.3.2.10). Catalysed by imidazole glycerol-phosphate synthase subunit HisF: Pput_0313; imidazole glycerol-phosphate synthase subunit HisH: Pput_0310.
6) D-erythro-1-(Imidazol-4-yl)glycerol 3-phosphate <=> 3-(Imidazol-4-yl)-2-oxopropyl phosphate. D-erythro-1-(Imidazol-4-yl)glycerol 3-phosphate <=> 3-(Imidazol-4-yl)-2-oxopropyl phosphate + H2O (R03457, EC 4.2.1.19). Catalysed by imidazoleglycerol-phosphate dehydratase: Pput_0309.
7) 3-(Imidazol-4-yl)-2-oxopropyl phosphate <=> L-Histidinol phosphate. L-Histidinol phosphate + 2-Oxoglutarate <=> 3-(Imidazol-4-yl)-2-oxopropyl phosphate + L-Glutamate (R03243, EC 2.6.1.9). Catalysed by histidinol-phosphate aminotransferase: Pput_1006.
8) L-Histidinol phosphate <=> L-Histidinol. L-Histidinol phosphate + H2O <=> L-Histidinol + Orthophosphate (R03013, EC 3.1.3.15). Catalysed by histidinol-phosphatase: Pput_2557.
9) L-Histidinol <=> L-Histidinal. L-Histidinol + NAD+ <=> L-Histidinal + NADH + H+ (R03012, EC 1.1.1.23). Catalysed by histidinol dehydrogenase: Pput_1005.
10) L-Histidinal <=> L-Histidine. L-Histidinal + H2O + NAD+ <=> L-Histidine + NADH + H+ (R01163, EC 1.1.1.23). Catalysed by histidinol dehydrogenase: Pput_1005.

## Reaction sequence 3
1) L-Glutamate <=> L-Glutamyl-tRNA(Glu). tRNA(Glu) + L-Glutamate + ATP <=> L-Glutamyl-tRNA(Glu) + Diphosphate + AMP (R05578, EC 6.1.1.17). Catalysed by glutamyl-tRNA synthetase: Pput_3783.
2) L-Glutamyl-tRNA(Glu) <=> (S)-4-Amino-5-oxopentanoate. L-Glutamyl-tRNA(Glu) + NADPH + H+ <=> (S)-4-Amino-5-oxopentanoate + tRNA(Glu) + NADP+ (R04109, EC 1.2.1.70). Catalysed by glutamyl-tRNA reductase: Pput_0760.
3) (S)-4-Amino-5-oxopentanoate <=> 5-Aminolevulinate. 5-Aminolevulinate <=> (S)-4-Amino-5-oxopentanoate (R02272, EC 5.4.3.8). Catalysed by glutamate-1-semialdehyde 2,1-aminomutase: Pput_4660.
4) 5-Aminolevulinate <=> Porphobilinogen. 2 5-Aminolevulinate <=> Porphobilinogen + 2 H2O (R00036, EC 4.2.1.24). Catalysed by porphobilinogen synthase: Pput_2778.
5) Porphobilinogen <=> Hydroxymethylbilane. 4 Porphobilinogen + H2O <=> Hydroxymethylbilane + 4 Ammonia (R00084, EC 2.5.1.61). Catalysed by hydroxymethylbilane synthase: Pput_0208.
6) Hydroxymethylbilane <=> Uroporphyrinogen III. Hydroxymethylbilane <=> Uroporphyrinogen III + H2O (R03165, EC 4.2.1.75). Catalysed by uroporphyrinogen-III synthase: Pput_0209.
7) Uroporphyrinogen III <=> Coproporphyrinogen III. Uroporphyrinogen III <=> Coproporphyrinogen III + 4 CO2 (R03197, EC 4.1.1.37). Catalysed by uroporphyrinogen decarboxylase: Pput_4947.
8) Coproporphyrinogen III <=> Protoporphyrinogen IX. Coproporphyrinogen III + Oxygen <=> Protoporphyrinogen IX + 2 CO2 + 2 H2O (R03220, EC 1.3.3.3). Catalysed by coproporphyrinogen III oxidase: Pput_0089. Alternatively: Coproporphyrinogen III + 2 S-Adenosyl-L-methionine <=> Protoporphyrinogen IX + 2 CO2 + 2 L-Methionine + 2 5'-Deoxyadenosine (R06895, EC 1.3.98.3). Catalysed by oxygen-independent coproporphyrinogen III oxidase: Pput_1604.
9) Protoporphyrinogen IX => Protoporphyrin. Protoporphyrinogen IX + 3 Acceptor <=> Protoporphyrin + 3 Reduced acceptor (R12605, EC 1.3.99.-). Catalysed by protoporphyrinogen IX oxidase: Pput_0464.
10) Protoporphyrin <=> Heme. Protoporphyrin + Fe2+ <=> Heme + 2 H+ (R00310, EC 4.98.1.1). Catalysed by protoporphyrin/coproporphyrin ferrochelatase: Pput_0772.

## Reaction sequence 4
1) GTP <=> 2,5-Diamino-6-(5-phospho-D-ribosylamino)pyrimidin-4(3H)-one. GTP + 4 H2O <=> Formate + 2,5-Diamino-6-(5-phospho-D-ribosylamino)pyrimidin-4(3H)-one + 2 Orthophosphate (R00425, EC 3.5.4.25). Catalysed by GTP cyclohydrolase II: Pput_0557; 3,4-dihydroxy 2-butanone 4-phosphate synthase / GTP cyclohydrolase II: Pput_0551, Pput_1956.
2) 2,5-Diamino-6-(5-phospho-D-ribosylamino)pyrimidin-4(3H)-one <=> 5-Amino-6-(5'-phosphoribosylamino)uracil. 2,5-Diamino-6-(5-phospho-D-ribosylamino)pyrimidin-4(3H)-one + H2O <=> 5-Amino-6-(5'-phosphoribosylamino)uracil + Ammonia (R03459, EC 3.5.4.26). Catalysed by diaminohydroxyphosphoribosylaminopyrimidine deaminase / 5-amino-6-(5-phosphoribosylamino)uracil reductase: Pput_0549.
3) 5-Amino-6-(5'-phosphoribosylamino)uracil <=> 5-Amino-6-(5'-phospho-D-ribitylamino)uracil. 5-Amino-6-(5'-phospho-D-ribitylamino)uracil + NADP+ <=> 5-Amino-6-(5'-phosphoribosylamino)uracil + NADPH + H+ (R03458, EC 1.1.1.193). Catalysed by diaminohydroxyphosphoribosylaminopyrimidine deaminase / 5-amino-6-(5-phosphoribosylamino)uracil reductase: Pput_0549.
4) 5-Amino-6-(5'-phospho-D-ribitylamino)uracil <=> 5-Amino-6-(1-D-ribitylamino)uracil. 5-Amino-6-(5'-phospho-D-ribitylamino)uracil + H2O <=> 5-Amino-6-(1-D-ribitylamino)uracil + Orthophosphate (R07280, EC 3.1.3.104). Catalysed by FMN hydrolase / 5-amino-6-(5-phospho-D-ribitylamino)uracil phosphatase: Pput_5140.
5) New starting compound: D-Ribulose 5-phosphate <=> L-3,4-Dihydroxybutan-2-one 4-phosphate. D-Ribulose 5-phosphate <=> L-3,4-Dihydroxybutan-2-one 4-phosphate + Formate (R07281, EC 4.1.99.12). Catalysed by 3,4-dihydroxy 2-butanone 4-phosphate synthase: Pput_0564; 3,4-dihydroxy 2-butanone 4-phosphate synthase / GTP cyclohydrolase II: Pput_0551, Pput_1956.
6) 5-Amino-6-(1-D-ribitylamino)uracil + L-3,4-Dihydroxybutan-2-one 4-phosphate <=> 6,7-Dimethyl-8-(D-ribityl)lumazine. 5-Amino-6-(1-D-ribitylamino)uracil + L-3,4-Dihydroxybutan-2-one 4-phosphate <=> 6,7-Dimethyl-8-(D-ribityl)lumazine + 2 H2O + Orthophosphate (R04457, EC 2.5.1.78). Catalysed by 6,7-dimethyl-8-ribityllumazine synthase: Pput_0552.
7) 6,7-Dimethyl-8-(D-ribityl)lumazine <=> Riboflavin. 2 6,7-Dimethyl-8-(D-ribityl)lumazine <=> Riboflavin + 5-Amino-6-(1-D-ribitylamino)uracil (R00066, EC 2.5.1.9). Catalysed by riboflavin synthase: Pput_0550, Pput_2775.
8) Riboflavin <=> FMN. ATP + Riboflavin <=> ADP + FMN (R00549, EC 2.7.1.26). Catalysed by riboflavin kinase / FMN adenylyltransferase: Pput_0643.
9) FMN <=> FAD. ATP + FMN <=> Diphosphate + FAD (R00161, EC 2.7.7.2). Catalysed by riboflavin kinase / FMN adenylyltransferase: Pput_0643.

## Reaction sequence 5
1) Chorismate <=> 4-Hydroxybenzoate. 4-Hydroxybenzoate + Pyruvate <=> Chorismate (R01302, EC 4.1.3.40). Catalysed by chorismate lyase: Pput_5225.
2) 4-Hydroxybenzoate + all-trans-Polyprenyl diphosphate <=> 4-Hydroxy-3-polyprenylbenzoate. all-trans-Polyprenyl diphosphate + 4-Hydroxybenzoate <=> 4-Hydroxy-3-polyprenylbenzoate + Diphosphate (R05000, EC 2.5.1.39). Catalysed by 4-hydroxybenzoate polyprenyltransferase: Pput_5226.
3) 4-Hydroxy-3-polyprenylbenzoate <=> 2-Polyprenylphenol. 2-Polyprenylphenol + CO2 <=> 4-Hydroxy-3-polyprenylbenzoate (R04985, EC 4.1.1.98). Catalysed by 4-hydroxy-3-polyprenylbenzoate decarboxylase: Pput_5122; flavin prenyltransferase: Pput_0587.
4) 2-Polyprenylphenol <=> 2-Polyprenyl-6-hydroxyphenol. 2-Polyprenylphenol + NADPH + H+ + Oxygen <=> 2-Polyprenyl-6-hydroxyphenol + NADP+ + H2O (R08768, EC 1.14.13.240). Catalysed by 2-polyprenylphenol 6-hydroxylase: Pput_5104.
5) 2-Polyprenyl-6-hydroxyphenol <=> 2-Polyprenyl-6-methoxyphenol. 2-Polyprenyl-6-hydroxyphenol + S-Adenosyl-L-methionine <=> 2-Polyprenyl-6-methoxyphenol + S-Adenosyl-L-homocysteine (R08769, EC 2.1.1.222). Catalysed by 2-polyprenyl-6-hydroxyphenyl methylase / 3-demethylubiquinone-9 3-methyltransferase: Pput_3949.
6) 2-Polyprenyl-6-methoxyphenol <=> 2-Methoxy-6-all-trans-polyprenyl-1,4-benzoquinol. 2-Polyprenyl-6-methoxyphenol + Oxygen <=> 2-Methoxy-6-all-trans-polyprenyl-1,4-benzoquinol + H2O (R12658, EC 1.14.13.-). Catalysed by 2-octaprenyl-6-methoxyphenol hydroxylase: Pput_5106.
7) 2-Methoxy-6-all-trans-polyprenyl-1,4-benzoquinol <=> 5-Methoxy-2-methyl-3-(all-trans-polyprenyl)benzene-1,4-diol. S-Adenosyl-L-methionine + 2-Methoxy-6-all-trans-polyprenyl-1,4-benzoquinol <=> S-Adenosyl-L-homocysteine + 5-Methoxy-2-methyl-3-(all-trans-polyprenyl)benzene-1,4-diol (R09737, EC 2.1.1.201). Catalysed by demethylmenaquinone methyltransferase / 2-methoxy-6-polyprenyl-1,4-benzoquinol methylase: Pput_4885.
8) 5-Methoxy-2-methyl-3-(all-trans-polyprenyl)benzene-1,4-diol <=> 3-Demethylubiquinol. 5-Methoxy-2-methyl-3-(all-trans-polyprenyl)benzene-1,4-diol + Reduced acceptor + Oxygen <=> 3-Demethylubiquinol + Acceptor + H2O (R12067, EC 1.14.99.60). Catalysed by 3-demethoxyubiquinol 3-hydroxylase: Pput_0460.
9) 3-Demethylubiquinol <=> Ubiquinol. S-Adenosyl-L-methionine + 3-Demethylubiquinol <=> S-Adenosyl-L-homocysteine + Ubiquinol (R12657, EC 2.1.1.64). Catalysed by 2-polyprenyl-6-hydroxyphenyl methylase / 3-demethylubiquinone-9 3-methyltransferase: Pput_3949.

## Reaction sequence 6
1) L-Glutamyl-tRNA(Glu) <=> (S)-4-Amino-5-oxopentanoate. Reaction R04109 (Pput_0760), as in step 2 of reaction sequence 3.
2) (S)-4-Amino-5-oxopentanoate <=> 5-Aminolevulinate. Reaction R02272 (Pput_4660), as in step 3 of reaction sequence 3.
3) 5-Aminolevulinate <=> Porphobilinogen. Reaction R00036 (Pput_2778), as in step 4 of reaction sequence 3.
4) Porphobilinogen <=> Hydroxymethylbilane. Reaction R00084 (Pput_0208), as in step 5 of reaction sequence 3.
5) Hydroxymethylbilane <=> Uroporphyrinogen III. Reaction R03165 (Pput_0209), as in step 6 of reaction sequence 3.
6) Uroporphyrinogen III <=> Precorrin 2. 2 S-Adenosyl-L-methionine + Uroporphyrinogen III <=> 2 S-Adenosyl-L-homocysteine + Precorrin 2 (R03194, EC 2.1.1.107). Catalysed by uroporphyrin-III C-methyltransferase / precorrin-2 dehydrogenase / sirohydrochlorin ferrochelatase: Pput_1834; uroporphyrin-III C-methyltransferase: Pput_3650; uroporphyrin-III C-methyltransferase: Pput_0210.
7) Precorrin 2 <=> Sirohydrochlorin. Precorrin 2 + NAD+ <=> Sirohydrochlorin + NADH + H+ (R03947, EC 1.3.1.76). Catalysed by uroporphyrin-III C-methyltransferase / precorrin-2 dehydrogenase / sirohydrochlorin ferrochelatase: Pput_1834.
8) Sirohydrochlorin <=> Siroheme. Siroheme + 2 H+ <=> Fe2+ + Sirohydrochlorin (R02864, EC 4.99.1.4). Catalysed by uroporphyrin-III C-methyltransferase / precorrin-2 dehydrogenase / sirohydrochlorin ferrochelatase: Pput_1834.

## Reaction sequence 7
1) Phosphoenolpyruvate + D-Erythrose 4-phosphate <=> 2-Dehydro-3-deoxy-D-arabino-heptonate 7-phosphate. Phosphoenolpyruvate + D-Erythrose 4-phosphate + H2O <=> 2-Dehydro-3-deoxy-D-arabino-heptonate 7-phosphate + Orthophosphate (R01826, EC 2.5.1.54). Catalysed by 3-deoxy-7-phosphoheptulonate synthase: Pput_2644, Pput_3446, Pput_3849.
2) 2-Dehydro-3-deoxy-D-arabino-heptonate 7-phosphate <=> 3-Dehydroquinate. 2-Dehydro-3-deoxy-D-arabino-heptonate 7-phosphate <=> 3-Dehydroquinate + Orthophosphate (R03083, EC 4.2.3.4). Catalysed by 3-dehydroquinate synthase: Pput_4951.
3) 3-Dehydroquinate <=> 3-Dehydroshikimate. 3-Dehydroquinate <=> 3-Dehydroshikimate + H2O (R03084, EC 4.2.1.10). Catalysed by 3-dehydroquinate dehydratase II: Pput_0599, Pput_2690, Pput_3288.
4) 3-Dehydroshikimate <=> Shikimate. Shikimate + NADP+ <=> 3-Dehydroshikimate + NADPH + H+ (R02413, EC 1.1.1.25). Catalysed by shikimate dehydrogenase: Pput_0090, Pput_2691.
5) Shikimate <=> Shikimate 3-phosphate. ATP + Shikimate <=> ADP + Shikimate 3-phosphate (R02412, EC 2.7.1.71). Catalysed by shikimate kinase: Pput_4952.
6) Shikimate 3-phosphate <=> 5-O-(1-Carboxyvinyl)-3-phosphoshikimate. Phosphoenolpyruvate + Shikimate 3-phosphate <=> Orthophosphate + 5-O-(1-Carboxyvinyl)-3-phosphoshikimate (R03460, EC 2.5.1.19). Catalysed by cyclohexadieny/prephenate dehydrogenase / 3-phosphoshikimate 1-carboxyvinyltransferase: Pput_3944.
7) 5-O-(1-Carboxyvinyl)-3-phosphoshikimate <=> Chorismate. 5-O-(1-Carboxyvinyl)-3-phosphoshikimate <=> Chorismate + Orthophosphate (R01714, EC 4.2.3.5). Catalysed by chorismate synthase: Pput_3880.

## Reaction sequence 8
1) Chorismate <=> Anthranilate. Chorismate + Ammonia <=> Anthranilate + Pyruvate + H2O (R00985, EC 4.1.3.27). Catalysed by anthranilate synthase component I: Pput_0451; anthranilate synthase component II: Pput_0453. Alternatively: Chorismate + L-Glutamine <=> Anthranilate + Pyruvate + L-Glutamate (R00986, EC 4.1.3.27). Catalysed by anthranilate synthase component I: Pput_0451; anthranilate synthase component II: Pput_0453.
2) Anthranilate <=> N-(5-Phospho-D-ribosyl)anthranilate. N-(5-Phospho-D-ribosyl)anthranilate + Diphosphate <=> Anthranilate + 5-Phospho-alpha-D-ribose 1-diphosphate (R01073, EC 2.4.2.18). Catalysed by anthranilate phosphoribosyltransferase: Pput_0454.
3) N-(5-Phospho-D-ribosyl)anthranilate <=> 1-(2-Carboxyphenylamino)-1-deoxy-D-ribulose 5-phosphate (R03509, EC 5.3.1.24). Catalysed by phosphoribosylanthranilate isomerase: Pput_3766.
4) 1-(2-Carboxyphenylamino)-1-deoxy-D-ribulose 5-phosphate <=> Indoleglycerol phosphate. 1-(2-Carboxyphenylamino)-1-deoxy-D-ribulose 5-phosphate <=> Indoleglycerol phosphate + CO2 + H2O (R03508, EC 4.1.1.48). Catalysed by indole-3-glycerol phosphate synthase: Pput_0455.
5) Indoleglycerol phosphate <=> L-Tryptophan. L-Serine + Indoleglycerol phosphate <=> L-Tryptophan + D-Glyceraldehyde 3-phosphate + H2O (R02722, EC 4.2.1.20). Catalysed by tryptophan synthase alpha chain: Pput_0097; tryptophan synthase beta chain: Pput_0098.

## Reaction sequence 9
1) Acetyl-CoA + Oxaloacetate <=> Citrate. Citrate + CoA <=> Acetyl-CoA + H2O + Oxaloacetate (R00351, EC 2.3.3.1, 2.3.3.5). Catalysed by citrate synthase: Pput_1660; 2-methylcitrate synthase: Pput_3435.
2) Citrate <=> cis-Aconitate. Citrate <=> cis-Aconitate + H2O (R01325, EC 4.2.1.3). Catalysed by aconitate hydratase: Pput_3627; aconitate hydratase 2 / 2-methylisocitrate dehydratase: Pput_3431.
3) cis-Aconitate <=> Isocitrate. Isocitrate <=> cis-Aconitate + H2O (R01900, EC 4.2.1.3). Catalysed by aconitate hydratase: Pput_3627; aconitate hydratase 2 / 2-methylisocitrate dehydratase: Pput_3431.
4) Isocitrate <=> Glyoxylate. Isocitrate <=> Succinate + Glyoxylate (R00479, EC 4.1.3.1). Catalysed by isocitrate/methylisocitrate lyase: Pput_1748.
5) Acetyl-CoA + Glyoxylate <=> (S)-Malate. (S)-Malate + CoA <=> Acetyl-CoA + H2O + Glyoxylate (R00472, EC 2.3.3.9). Catalysed by malate synthase: Pput_0382.
6) (S)-Malate <=> Oxaloacetate. (S)-Malate + NAD+ <=> Oxaloacetate + NADH + H+ (R00342, EC 1.1.1.37). Catalysed by malate dehydrogenase: Pput_0687.

## Reaction sequence 10
1) L-Aspartate <=> 4-Phospho-L-aspartate. ATP + L-Aspartate <=> ADP + 4-Phospho-L-aspartate (R00480, EC 2.7.2.4). Catalysed by aspartate kinase: Pput_1442.
2) 4-Phospho-L-aspartate <=> L-Aspartate 4-semialdehyde. L-Aspartate 4-semialdehyde + Orthophosphate + NADP+ <=> 4-Phospho-L-aspartate + NADPH + H+ (R02291, EC 1.2.1.11). Catalysed by aspartate-semialdehyde dehydrogenase: Pput_3770.
3) L-Aspartate 4-semialdehyde <=> L-Homoserine. L-Homoserine + NAD+ <=> L-Aspartate 4-semialdehyde + NADH + H+ (R01773, EC 1.1.1.3). Catalysed by homoserine dehydrogenase: Pput_0698, Pput_4251. Alternatively: L-Homoserine + NADP+ <=> L-Aspartate 4-semialdehyde + NADPH + H+ (R01775, EC 1.1.1.3). Catalysed by homoserine dehydrogenase: Pput_0698, Pput_4251.
4) L-Homoserine <=> O-Phospho-L-homoserine. ATP + L-Homoserine <=> ADP + O-Phospho-L-homoserine (R01771, EC 2.7.1.39). Catalysed by homoserine kinase type II: Pput_0138.
5) O-Phospho-L-homoserine <=> L-Threonine. O-Phospho-L-homoserine + H2O <=> L-Threonine + Orthophosphate (R01466, EC 4.2.3.1). Catalysed by threonine synthase: Pput_0696, Pput_4250.

## Reaction sequence 11
1) 3-Methyl-2-oxobutanoic acid + Acetyl-CoA <=> alpha-Isopropylmalate. alpha-Isopropylmalate + CoA <=> Acetyl-CoA + 3-Methyl-2-oxobutanoic acid + H2O (R01213, EC 2.3.3.13). Catalysed by 2-isopropylmalate synthase: Pput_1065.
2) alpha-Isopropylmalate <=> (2R,3S)-3-Isopropylmalate. alpha-Isopropylmalate <=> 2-Isopropylmaleate + H2O (R03968, EC 4.2.1.33). Catalysed by 3-isopropylmalate/(R)-2-methylmalate dehydratase large subunit: Pput_3774, Pput_5022; 3-isopropylmalate/(R)-2-methylmalate dehydratase small subunit: Pput_3773, Pput_5021. Then: (2R,3S)-3-Isopropylmalate <=> 2-Isopropylmaleate + H2O (R04001, EC 4.2.1.33). Catalysed by 3-isopropylmalate/(R)-2-methylmalate dehydratase large subunit: Pput_3774, Pput_5022; 3-isopropylmalate/(R)-2-methylmalate dehydratase small subunit: Pput_3773, Pput_5021.
3) (2R,3S)-3-Isopropylmalate => 4-Methyl-2-oxopentanoate. (2R,3S)-3-Isopropylmalate + NAD+ <=> (2S)-2-Isopropyl-3-oxosuccinate + NADH + H+ (R04426, EC 1.1.1.85). Catalysed by 3-isopropylmalate dehydrogenase: Pput_3771. Then: 4-Methyl-2-oxopentanoate + CO2 <=> (2S)-2-Isopropyl-3-oxosuccinate (R01652). Non-enzymatic.

## Reaction sequence 12
1) D-Glucose 1-phosphate <=> dTDP-glucose. dTTP + D-Glucose 1-phosphate <=> Diphosphate + dTDP-glucose (R02328, EC 2.7.7.24). Catalysed by glucose-1-phosphate thymidylyltransferase: Pput_3933.
2) dTDP-glucose <=> dTDP-4-oxo-6-deoxy-D-glucose. dTDP-glucose <=> dTDP-4-oxo-6-deoxy-D-glucose + H2O (R06513, EC 4.2.1.46). Catalysed by dTDP-glucose 4,6-dehydratase: Pput_3935.
3) dTDP-4-oxo-6-deoxy-D-glucose <=> dTDP-4-dehydro-beta-L-rhamnose (R06514, EC 5.1.3.13). Catalysed by dTDP-4-dehydrorhamnose 3,5-epimerase: Pput_0280, Pput_3923.
4) dTDP-4-dehydro-beta-L-rhamnose <=> dTDP-L-rhamnose. dTDP-L-rhamnose + NADP+ <=> dTDP-4-dehydro-beta-L-rhamnose + NADPH + H+ (R02777, EC 1.1.1.133). Catalysed by dTDP-4-dehydrorhamnose reductase: Pput_0535, Pput_3934.

## Reaction sequence 13
1) Chorismate <=> Prephenate (R01715, EC 5.4.99.5). Catalysed by chorismate mutase: Pput_4921; chorismate mutase / prephenate dehydratase: Pput_3945.
2) Prephenate <=> Phenylpyruvate. Prephenate <=> Phenylpyruvate + H2O + CO2 (R01373, EC 4.2.1.51). Catalysed by chorismate mutase / prephenate dehydratase: Pput_3945.
3) Phenylpyruvate <=> L-Phenylalanine. L-Phenylalanine + 2-Oxoglutarate <=> Phenylpyruvate + L-Glutamate (R00694, EC 2.6.1.57, 2.6.1.9). Catalysed by histidinol-phosphate aminotransferase: Pput_1006; aromatic-amino-acid transaminase: Pput_2182, Pput_3787.

## Reaction sequence 14
1) Chorismate <=> Prephenate. Reaction R01715 (Pput_4921, Pput_3945), as in step 1 of reaction sequence 13.
2) Prephenate <=> L-Arogenate. Oxaloacetate + L-Arogenate <=> L-Aspartate + Prephenate (R01731, EC 2.6.1.57). Catalysed by aromatic-amino-acid transaminase: Pput_2182, Pput_3787.
3) L-Arogenate <=> L-Tyrosine. L-Arogenate + NAD+ <=> L-Tyrosine + CO2 + NADH + H+ (R00732, EC 1.3.1.43). Catalysed by cyclohexadieny/prephenate dehydrogenase / 3-phosphoshikimate 1-carboxyvinyltransferase: Pput_3944.

## Reaction sequence 15
1) L-Serine <=> O-Acetyl-L-serine. L-Serine + Acetyl-CoA <=> O-Acetyl-L-serine + CoA (R00586, EC 2.3.1.30). Catalysed by serine O-acetyltransferase: Pput_0243, Pput_0870, Pput_1149, Pput_2578.
2) O-Acetyl-L-serine + Hydrogen sulfide <=> L-Cysteine. O-Acetyl-L-serine + Hydrogen sulfide <=> L-Cysteine + Acetate (R00897, EC 2.5.1.47). Catalysed by cysteine synthase: Pput_1318.

## Reaction sequence 16 (genes listed for only part of it)
1) D-Glyceraldehyde 3-phosphate + Pyruvate <=> 1-Deoxy-D-xylulose 5-phosphate. Pyruvate + D-Glyceraldehyde 3-phosphate <=> 1-Deoxy-D-xylulose 5-phosphate + CO2 (R05636, EC 2.2.1.7). Catalysed by 1-deoxy-D-xylulose-5-phosphate synthase: Pput_0561.
2) 1-Deoxy-D-xylulose 5-phosphate <=> 2-C-Methyl-D-erythritol 4-phosphate. 2-C-Methyl-D-erythritol 4-phosphate + NADP+ <=> 1-Deoxy-D-xylulose 5-phosphate + NADPH + H+ (R05688, EC 1.1.1.267). Catalysed by 1-deoxy-D-xylulose-5-phosphate reductoisomerase: Pput_4180.
3) 2-C-Methyl-D-erythritol 4-phosphate <=> 4-(Cytidine 5'-diphospho)-2-C-methyl-D-erythritol. 2-C-Methyl-D-erythritol 4-phosphate + CTP <=> 4-(Cytidine 5'-diphospho)-2-C-methyl-D-erythritol + Diphosphate (R05633, EC 2.7.7.60). Catalysed by 2-C-methyl-D-erythritol 4-phosphate cytidylyltransferase: Pput_4163.
4) 4-(Cytidine 5'-diphospho)-2-C-methyl-D-erythritol <=> 2-Phospho-4-(cytidine 5'-diphospho)-2-C-methyl-D-erythritol. 4-(Cytidine 5'-diphospho)-2-C-methyl-D-erythritol + ATP <=> 2-Phospho-4-(cytidine 5'-diphospho)-2-C-methyl-D-erythritol + ADP (R05634, EC 2.7.1.148). Catalysed by 4-diphosphocytidyl-2-C-methyl-D-erythritol kinase: Pput_0757.
5) 2-Phospho-4-(cytidine 5'-diphospho)-2-C-methyl-D-erythritol <=> 2-C-Methyl-D-erythritol 2,4-cyclodiphosphate. 2-Phospho-4-(cytidine 5'-diphospho)-2-C-methyl-D-erythritol <=> 2-C-Methyl-D-erythritol 2,4-cyclodiphosphate + CMP (R05637, EC 4.6.1.12). Catalysed by 2-C-methyl-D-erythritol 2,4-cyclodiphosphate synthase: Pput_4159.
6) 2-C-Methyl-D-erythritol 2,4-cyclodiphosphate <=> 1-Hydroxy-2-methyl-2-butenyl 4-diphosphate. 2-C-Methyl-D-erythritol 2,4-cyclodiphosphate + 2 Reduced ferredoxin <=> 1-Hydroxy-2-methyl-2-butenyl 4-diphosphate + H2O + 2 Oxidized ferredoxin (R08689, EC 1.17.7.1). Catalysed by (E)-4-hydroxy-3-methylbut-2-enyl-diphosphate synthase: Pput_0883. Alternatively: 1-Hydroxy-2-methyl-2-butenyl 4-diphosphate + H2O + Oxidized flavodoxin <=> 2-C-Methyl-D-erythritol 2,4-cyclodiphosphate + Reduced flavodoxin (R10859, EC 1.17.7.3). Catalysed by (E)-4-hydroxy-3-methylbut-2-enyl-diphosphate synthase: Pput_0883.
7) 1-Hydroxy-2-methyl-2-butenyl 4-diphosphate <=> Isopentenyl diphosphate. 1-Hydroxy-2-methyl-2-butenyl 4-diphosphate + 2 Reduced ferredoxin + 2 H+ <=> Isopentenyl diphosphate + 2 Oxidized ferredoxin + H2O (R05884, EC 1.17.7.4). Catalysed by 4-hydroxy-3-methylbut-2-en-1-yl diphosphate reductase: Pput_0647.
8) Isopentenyl diphosphate <=> Dimethylallyl diphosphate. Reaction R01123. No gene is listed for this step.

## Reaction sequence 17 (genes listed for only part of it)
1) L-Aspartate <=> 4-Phospho-L-aspartate. Reaction R00480 (Pput_1442), as in step 1 of reaction sequence 10.
2) 4-Phospho-L-aspartate <=> L-Aspartate 4-semialdehyde. Reaction R02291 (Pput_3770), as in step 2 of reaction sequence 10.
3) L-Aspartate 4-semialdehyde <=> (2S,4S)-4-Hydroxy-2,3,4,5-tetrahydrodipicolinate. L-Aspartate 4-semialdehyde + Pyruvate <=> (2S,4S)-4-Hydroxy-2,3,4,5-tetrahydrodipicolinate + H2O (R10147, EC 4.3.3.7). Catalysed by 4-hydroxy-tetrahydrodipicolinate synthase: Pput_1267, Pput_2140, Pput_3706, Pput_5282.
4) (2S,4S)-4-Hydroxy-2,3,4,5-tetrahydrodipicolinate <=> 2,3,4,5-Tetrahydrodipicolinate. 2,3,4,5-Tetrahydrodipicolinate + NAD+ + H2O <=> (2S,4S)-4-Hydroxy-2,3,4,5-tetrahydrodipicolinate + NADH + H+ (R04198, EC 1.17.1.8). Catalysed by 4-hydroxy-tetrahydrodipicolinate reductase: Pput_4591. Alternatively: 2,3,4,5-Tetrahydrodipicolinate + NADP+ + H2O <=> (2S,4S)-4-Hydroxy-2,3,4,5-tetrahydrodipicolinate + NADPH + H+ (R04199, EC 1.17.1.8). Catalysed by 4-hydroxy-tetrahydrodipicolinate reductase: Pput_4591.
5) 2,3,4,5-Tetrahydrodipicolinate <=> LL-2,6-Diaminoheptanedioate. Reaction R07613. No gene is listed for this step.
6) LL-2,6-Diaminoheptanedioate <=> meso-2,6-Diaminoheptanedioate (R02735, EC 5.1.1.7). Catalysed by diaminopimelate epimerase: Pput_2751, Pput_5137.
7) meso-2,6-Diaminoheptanedioate <=> L-Lysine. meso-2,6-Diaminoheptanedioate <=> L-Lysine + CO2 (R00451, EC 4.1.1.20). Catalysed by diaminopimelate decarboxylase: Pput_3663, Pput_5136.

## Reaction sequence 18 (genes listed for only part of it)
1) D-Glucose 1-phosphate <=> ADP-glucose. Reaction R00948. No gene is listed for this step.
2) ADP-glucose <=> Amylose. ADP-glucose + Amylose <=> ADP + Amylose (R02421, EC 2.4.1.21). Catalysed by starch synthase: Pput_1793.
3) Amylose <=> Starch (R02110, EC 2.4.1.18). Catalysed by 1,4-alpha-glucan branching enzyme: Pput_1785.
4) Starch <=> Maltodextrin. Starch + n H2O <=> (n+1) Maltodextrin (R11261, EC 3.2.1.68). Catalysed by isoamylase: Pput_1788.

The pathway described above: Biosynthesis of secondary metabolites - Pseudomonas putida F1
KEGG pathway ppf01110
Class: Pathway map
